KBase model GCF_000550765.1: Glycerophospholipid metabolism
Organism: Komagataeibacter xylinus E25
105 reactions and 18 genes.
The model file names no subsystems; reactions are grouped by the subsystem or pathway that their identifiers have in BiGG, VMH, KEGG or MetaCyc, so a group may be only a fragment of its pathway.

- H2O + 1-Acyl-sn-glycero-3-phosphoethanolamine hexadec-9-enoyl <-> H+ + Glycerophosphoethanolamine + hexadecenoate in the cytosol. Lysophospholipase L1 (2-acylglycerophosphoethanolamine, n-C16:1) (periplasm) (EC 3.1.1.5), encoded by H845_RS00770 and H845_RS05255.
- H2O + 2-Acyl-sn-glycero-3-phosphoethanolamine dodecanoyl <-> H+ + Glycerophosphoethanolamine + ddca in the cytosol. Lysophospholipase L2 (2-acylglycerophosphoethanolamine, n-C12:0) (EC 3.1.1.5), encoded by H845_RS00770 and H845_RS05255.
- H2O + L-2-Lysophosphatidylethanolamine <-> H+ + Glycerophosphoethanolamine + octadecenoate in the cytosol. Lysophospholipase L1 (2-acylglycerophosphoethanolamine, n-C18:1) (periplasm) (EC 3.1.1.5), encoded by H845_RS00770 and H845_RS05255.
- H2O + 2-Acyl-sn-glycero-3-phosphoethanolamine (n-C16:0) <-> H+ + Palmitate + Glycerophosphoethanolamine in the cytosol. Lysophospholipase L2 (2-acylglycerophosphoethanolamine, n-C16:0) (EC 3.1.1.5), encoded by H845_RS00770 and H845_RS05255.
- H2O + 1-hexadecanoyl-sn-glycerol 3-phosphate <-> 2 H+ + Glycerol-3-phosphate + Palmitate in the cytosol. Lysophospholipase L1 (2-acylglycerophosphotidate, n-C16:0) (periplasm) (EC 3.1.1.5), encoded by H845_RS00770 and H845_RS05255.
- H2O + 2-dodecanoyl-sn-glycerol 3-phosphate <-> 2 H+ + Glycerol-3-phosphate + ddca in the cytosol. Lysophospholipase L2 (2-acylglycerophosphotidate, n-C12:0) (EC 3.1.1.5), encoded by H845_RS00770 and H845_RS05255.
- H2O + 1-dodecanoyl-sn-glycerol 3-phosphate <-> H+ + Glycerol-3-phosphate + ddca in the cytosol. Lysophospholipase L1 (2-acylglycerophosphotidate, n-C12:0) (periplasm) (EC 3.1.1.5), encoded by H845_RS00770 and H845_RS05255.
- H2O + 2-octadec-11-enoyl-sn-glycerol 3-phosphate <-> 2 H+ + Glycerol-3-phosphate + octadecenoate in the cytosol. Lysophospholipase L2 (2-acylglycerophosphotidate, n-C18:1) (EC 3.1.1.5), encoded by H845_RS00770 and H845_RS05255.
- H2O + 1-octadec-11-enoyl-sn-glycerol 3-phosphate <-> 2 H+ + Glycerol-3-phosphate + octadecenoate in the cytosol. Lysophospholipase L1 (2-acylglycerophosphotidate, n-C18:1) (periplasm) (EC 3.1.1.5), encoded by H845_RS00770 and H845_RS05255.
- NADP + Glycerol-3-phosphate <-> NADPH + H+ + Glycerone-phosphate in the cytosol. sn-Glycerol-3-phosphate:NADP+ 2-oxidoreductase (EC 1.1.1.94), encoded by H845_RS02830.
- NAD + Glycerol-3-phosphate <-> NADH + H+ + Glycerone-phosphate in the cytosol. sn-Glycerol-3-phosphate:NAD+ 2-oxidoreductase (EC 1.1.1.8, 1.1.1.94), encoded by H845_RS02830.
- FAD + H+ + Glycerol-3-phosphate <-> Glycerone-phosphate + FADH2 in the cytosol. sn-Glycerol-3-phosphate:(acceptor) 2-oxidoreductase (EC 1.1.5.3, 1.1.99.5), encoded by H845_RS05985.
- H+ + Glycerol-3-phosphate + Octadecanoyl-ACP -> ACP + 1-octadecanoyl-sn-glycerol 3-phosphate in the cytosol. glycerol-3-phosphate acyltransferase (C18:0) (EC 2.3.1.15), encoded by H845_RS12085 and H845_RS10070.
- H2O + 1-octadecanoyl-sn-glycerol 3-phosphate <-> H+ + Glycerol-3-phosphate + ocdca in the cytosol. Lysophospholipase L1 (2-acylglycerophosphotidate, n-C18:0) (periplasm) (EC 3.1.1.5), encoded by H845_RS00770 and H845_RS05255.
- Glycerol-3-phosphate + CDP-1,2-dihexadecanoylglycerol <-> CMP + Phosphatidylglycerophosphate dihexadecanoyl in the cytosol. Phosphatidylglycerol synthase (n-C16:0) (EC 2.7.8.5), encoded by H845_RS08785.
- H2O + Phosphatidylglycerophosphate dihexadecanoyl -> Phosphate + H+ + Phosphatidylglycerol dihexadecanoyl in the cytosol. phosphatidylglycerol phosphate phosphatase (n-C16:0) (EC 3.1.3.27), encoded by H845_RS09165.
- Glycerol-3-phosphate + CDP-1,2-dioctadec-11-enoylglycerol <-> CMP + Phosphatidylglycerophosphate dioctadec-11-enoyl in the cytosol. Phosphatidylglycerol synthase (n-C18:1) (EC 2.7.8.5), encoded by H845_RS08785.
- H2O + Phosphatidylglycerophosphate dioctadec-11-enoyl -> Phosphate + H+ + Phosphatidylglycerol dioctadec-11-enoyl in the cytosol. phosphatidylglycerol phosphate phosphatase (n-C18:1) (EC 3.1.3.27), encoded by H845_RS09165.
- H2O + 2-octadecanoyl-sn-glycerol 3-phosphate <-> 2 H+ + Glycerol-3-phosphate + ocdca in the cytosol. Lysophospholipase L2 (2-acylglycerophosphotidate, n-C18:0) (EC 3.1.1.5), encoded by H845_RS00770 and H845_RS05255.
- H2O + 2-hexadec-9-enoyl-sn-glycerol 3-phosphate <-> 2 H+ + Glycerol-3-phosphate + hexadecenoate in the cytosol. Lysophospholipase L2 (2-acylglycerophosphotidate, n-C16:1) (EC 3.1.1.5), encoded by H845_RS00770 and H845_RS05255.
- Glycerol-3-phosphate + Dodecanoyl-ACP -> ACP + 1-dodecanoyl-sn-glycerol 3-phosphate in the cytosol. glycerol-3-phosphate acyltransferase (C12:0) (EC 2.3.1.15), encoded by H845_RS12085 and H845_RS10070.
- H+ + Dodecanoyl-ACP + 1-dodecanoyl-sn-glycerol 3-phosphate -> ACP + 1,2-didodecanoyl-sn-glycerol 3-phosphate in the cytosol. 1-tetradecanoyl-sn-glycerol 3-phosphate O-acyltransferase (n-C12:0) (EC 2.3.1.51), encoded by H845_RS10370 and H845_RS13235.
- CTP + 1,2-didodecanoyl-sn-glycerol 3-phosphate <-> PPi + H+ + CDP-1,2-didodecanoylglycerol in the cytosol. CDP-diacylglycerol synthetase (n-C12:0) (EC 2.7.7.41), encoded by H845_RS02560.
- L-Serine + CDP-1,2-didodecanoylglycerol -> CMP + 2 H+ + phosphatidylserine didodecanoyl in the cytosol. Phosphatidylserine syntase (n-C12:0) (EC 2.7.8.8), encoded by H845_RS10395.
- 2 H+ + phosphatidylserine didodecanoyl <-> CO2 + phosphatidylethanolamine didodecanoyl in the cytosol. Phosphatidylserine decarboxylase (n-C12:0) (EC 4.1.1.65), encoded by H845_RS10390.
- H2O + CDP-1,2-didodecanoylglycerol -> CMP + H+ + 1,2-didodecanoyl-sn-glycerol 3-phosphate in the cytosol. CDP-Diacylglycerol pyrophostatase (n-C12:0) (EC 3.6.1.26), encoded by H845_RS06300.
- Glycerol-3-phosphate + CDP-1,2-didodecanoylglycerol <-> CMP + Phosphatidylglycerophosphate didodecanoyl in the cytosol. Phosphatidylglycerol synthase (n-C12:0) (EC 2.7.8.5), encoded by H845_RS08785.
- H2O + Phosphatidylglycerophosphate didodecanoyl -> Phosphate + H+ + Phosphatidylglycerol didodecanoyl in the cytosol. phosphatidylglycerol phosphate phosphatase (n-C14:0) (EC 3.1.3.27), encoded by H845_RS09165.
- Glycerol-3-phosphate + CDP-1,2-dioctadecanoylglycerol <-> CMP + Phosphatidylglycerophosphate dioctadecanoyl in the cytosol. Phosphatidylglycerol synthase (n-C18:0) (EC 2.7.8.5), encoded by H845_RS08785.
- H2O + Phosphatidylglycerophosphate dioctadecanoyl -> Phosphate + H+ + Phosphatidylglycerol dioctadecanoyl in the cytosol. phosphatidylglycerol phosphate phosphatase (n-C18:0) (EC 3.1.3.27), encoded by H845_RS09165.
- H2O + 2-hexadecanoyl-sn-glycerol 3-phosphate <-> 2 H+ + Glycerol-3-phosphate + Palmitate in the cytosol. Lysophospholipase L2 (2-acylglycerophosphotidate, n-C16:0) (EC 3.1.1.5), encoded by H845_RS00770 and H845_RS05255.
- Glycerol-3-phosphate + Myristoyl-ACP -> ACP + 1-tetradecanoyl-sn-glycerol 3-phosphate in the cytosol. glycerol-3-phosphate acyltransferase (C14:0) (EC 2.3.1.15), encoded by H845_RS12085 and H845_RS10070.
- H+ + Myristoyl-ACP + 1-tetradecanoyl-sn-glycerol 3-phosphate -> ACP + 1,2-ditetradecanoyl-sn-glycerol 3-phosphate in the cytosol. 1-tetradecanoyl-sn-glycerol 3-phosphate O-acyltransferase (n-C14:0) (EC 2.3.1.51), encoded by H845_RS10370 and H845_RS13235.
- CTP + 1,2-ditetradecanoyl-sn-glycerol 3-phosphate <-> PPi + H+ + CDP-1,2-ditetradecanoylglycerol in the cytosol. CDP-diacylglycerol synthetase (n-C14:0) (EC 2.7.7.41), encoded by H845_RS02560.
- L-Serine + CDP-1,2-ditetradecanoylglycerol -> CMP + 2 H+ + phosphatidylserine ditetradecanoyl in the cytosol. Phosphatidylserine syntase (n-C14:0) (EC 2.7.8.8), encoded by H845_RS10395.
- 2 H+ + phosphatidylserine ditetradecanoyl <-> CO2 + phosphatidylethanolamine ditetradecanoyl in the cytosol. Phosphatidylserine decarboxylase (n-C14:0) (EC 4.1.1.65), encoded by H845_RS10390.
- H2O + CDP-1,2-ditetradecanoylglycerol -> CMP + H+ + 1,2-ditetradecanoyl-sn-glycerol 3-phosphate in the cytosol. CDP-Diacylglycerol pyrophostatase (n-C14:0) (EC 3.6.1.26), encoded by H845_RS06300.
- Glycerol-3-phosphate + CDP-1,2-ditetradecanoylglycerol <-> CMP + Phosphatidylglycerophosphate ditetradecanoyl in the cytosol. Phosphatidylglycerol synthase (n-C14:0) (EC 2.7.8.5), encoded by H845_RS08785.
- H2O + Phosphatidylglycerophosphate ditetradecanoyl -> Phosphate + H+ + Phosphatidylglycerol ditetradecanoyl in the cytosol. phosphatidylglycerol phosphate phosphatase (n-C14:0) (EC 3.1.3.27), encoded by H845_RS09165.
- H2O + 1-tetradecanoyl-sn-glycerol 3-phosphate <-> H+ + Glycerol-3-phosphate + Myristic acid in the cytosol. Lysophospholipase L1 (2-acylglycerophosphotidate, n-C14:0) (periplasm) (EC 3.1.1.5), encoded by H845_RS00770 and H845_RS05255.
- 2 H+ + Glycerol-3-phosphate + Octadecenoyl-ACP -> ACP + 1-octadec-11-enoyl-sn-glycerol 3-phosphate in the cytosol. glycerol-3-phosphate acyltransferase (C18:1) (EC 2.3.1.15), encoded by H845_RS12085 and H845_RS10070.
- H+ + Octadecenoyl-ACP + 1-octadec-11-enoyl-sn-glycerol 3-phosphate -> ACP + 1,2-dioctadec-11-enoyl-sn-glycerol 3-phosphate in the cytosol. 1-octadec-7-enoyl-sn-glycerol 3-phosphate O-acyltransferase (n-C18:1) (EC 2.3.1.51), encoded by H845_RS10370 and H845_RS13235.
- CTP + 1,2-dioctadec-11-enoyl-sn-glycerol 3-phosphate <-> PPi + H+ + CDP-1,2-dioctadec-11-enoylglycerol in the cytosol. CDP-diacylglycerol synthetase (n-C18:1) (EC 2.7.7.41), encoded by H845_RS02560.
- H2O + CDP-1,2-dioctadec-11-enoylglycerol -> CMP + H+ + 1,2-dioctadec-11-enoyl-sn-glycerol 3-phosphate in the cytosol. CDP-Diacylglycerol pyrophostatase (n-C18:1) (EC 3.6.1.26), encoded by H845_RS06300.
- L-Serine + CDP-1,2-dioctadec-11-enoylglycerol -> CMP + 2 H+ + phosphatidylserine dioctadec-11-enoyl in the cytosol. Phosphatidylserine syntase (n-C18:1) (EC 2.7.8.8), encoded by H845_RS10395.
- 2 H+ + phosphatidylserine dioctadec-11-enoyl <-> CO2 + phosphatidylethanolamine dioctadec-11-enoyl in the cytosol. Phosphatidylserine decarboxylase (n-C18:1) (EC 4.1.1.65), encoded by H845_RS10390.
- Glycerol-3-phosphate + CDP-1,2-ditetradec-7-enoylglycerol <-> CMP + Phosphatidylglycerophosphate ditetradec-7-enoyl in the cytosol. Phosphatidylglycerol synthase (n-C14:1) (EC 2.7.8.5), encoded by H845_RS08785.
- H2O + Phosphatidylglycerophosphate ditetradec-7-enoyl -> Phosphate + H+ + Phosphatidylglycerol ditetradec-7-enoyl in the cytosol. phosphatidylglycerol phosphate phosphatase (n-C14:1) (EC 3.1.3.27), encoded by H845_RS09165.
- H2O + 2-tetradecanoyl-sn-glycerol 3-phosphate <-> 2 H+ + Glycerol-3-phosphate + Myristic acid in the cytosol. Lysophospholipase L2 (2-acylglycerophosphotidate, n-C14:0) (EC 3.1.1.5), encoded by H845_RS00770 and H845_RS05255.
- 2 H+ + Glycerol-3-phosphate + Tetradecenoyl-ACP -> ACP + 1-tetradec-7-enoyl-sn-glycerol 3-phosphate in the cytosol. glycerol-3-phosphate acyltransferase (C14:1) (EC 2.3.1.15), encoded by H845_RS12085 and H845_RS10070.
- H2O + 1-tetradec-7-enoyl-sn-glycerol 3-phosphate -> 2 H+ + Glycerol-3-phosphate + tetradecenoate in the cytosol. Lysophospholipase L1 (2-acylglycerophosphotidate, n-C14:1) (periplasm) (EC 3.1.1.5), encoded by H845_RS00770 and H845_RS05255.
- 2 H+ + Glycerol-3-phosphate + Hexadecenoyl-ACP -> ACP + 1-hexadec-9-enoyl-sn-glycerol 3-phosphate in the cytosol. glycerol-3-phosphate acyltransferase (C16:1) (EC 2.3.1.15), encoded by H845_RS12085 and H845_RS10070.
- H+ + Hexadecenoyl-ACP + 1-hexadec-9-enoyl-sn-glycerol 3-phosphate -> ACP + 1,2-dihexadec-9-enoyl-sn-glycerol 3-phosphate in the cytosol. 1-hexadec-7-enoyl-sn-glycerol 3-phosphate O-acyltransferase (n-C16:1) (EC 2.3.1.51), encoded by H845_RS10370 and H845_RS13235.
- CTP + 1,2-dihexadec-9-enoyl-sn-glycerol 3-phosphate <-> PPi + H+ + CDP-1,2-dihexadec-9-enoylglycerol in the cytosol. CDP-diacylglycerol synthetase (n-C16:1) (EC 2.7.7.41), encoded by H845_RS02560.
- L-Serine + CDP-1,2-dihexadec-9-enoylglycerol -> CMP + 2 H+ + phosphatidylserine dihexadec-9-enoyl in the cytosol. Phosphatidylserine syntase (n-C16:1) (EC 2.7.8.8), encoded by H845_RS10395.
- 2 H+ + phosphatidylserine dihexadec-9-enoyl <-> CO2 + phosphatidylethanolamine dihexadec-9enoyl in the cytosol. Phosphatidylserine decarboxylase (n-C16:1) (EC 4.1.1.65), encoded by H845_RS10390.
- H2O + CDP-1,2-dihexadec-9-enoylglycerol -> CMP + H+ + 1,2-dihexadec-9-enoyl-sn-glycerol 3-phosphate in the cytosol. CDP-Diacylglycerol pyrophostatase (n-C16:1) (EC 3.6.1.26), encoded by H845_RS06300.
- Glycerol-3-phosphate + CDP-1,2-dihexadec-9-enoylglycerol <-> CMP + Phosphatidylglycerophosphate dihexadec-9-enoyl in the cytosol. Phosphatidylglycerol synthase (n-C16:1) (EC 2.7.8.5), encoded by H845_RS08785.
- H2O + Phosphatidylglycerophosphate dihexadec-9-enoyl -> Phosphate + H+ + Phosphatidylglycerol dihexadec-9-enoyl in the cytosol. phosphatidylglycerol phosphate phosphatase (n-C16:1) (EC 3.1.3.27), encoded by H845_RS09165.
- H2O + 1-hexadec-9-enoyl-sn-glycerol 3-phosphate <-> 2 H+ + Glycerol-3-phosphate + hexadecenoate in the cytosol. Lysophospholipase L1 (2-acylglycerophosphotidate, n-C16:1) (periplasm) (EC 3.1.1.5), encoded by H845_RS00770 and H845_RS05255.
- 2 H+ + Glycerol-3-phosphate + Palmitoyl-ACP -> ACP + 1-hexadecanoyl-sn-glycerol 3-phosphate in the cytosol. glycerol-3-phosphate acyltransferase (C16:0) (EC 2.3.1.15), encoded by H845_RS12085 and H845_RS10070.
- H+ + Palmitoyl-ACP + 1-hexadecanoyl-sn-glycerol 3-phosphate -> ACP + 1,2-dihexadecanoyl-sn-glycerol 3-phosphate in the cytosol. 1-hexadecanoyl-sn-glycerol 3-phosphate O-acyltransferase (n-C16:0) (EC 2.3.1.51), encoded by H845_RS10370 and H845_RS13235.
- CTP + 1,2-dihexadecanoyl-sn-glycerol 3-phosphate <-> PPi + H+ + CDP-1,2-dihexadecanoylglycerol in the cytosol. CDP-diacylglycerol synthetase (n-C16:0) (EC 2.7.7.41), encoded by H845_RS02560.
- H2O + CDP-1,2-dihexadecanoylglycerol -> CMP + H+ + 1,2-dihexadecanoyl-sn-glycerol 3-phosphate in the cytosol. CDP-Diacylglycerol pyrophostatase (n-C16:0) (EC 3.6.1.26), encoded by H845_RS06300.
- L-Serine + CDP-1,2-dihexadecanoylglycerol -> CMP + 2 H+ + phosphatidylserine dihexadecanoyl in the cytosol. Phosphatidylserine syntase (n-C16:0) (EC 2.7.8.8), encoded by H845_RS10395.
- 2 H+ + phosphatidylserine dihexadecanoyl <-> CO2 + phosphatidylethanolamine dihexadecanoyl in the cytosol. Phosphatidylserine decarboxylase (n-C16:0) (EC 4.1.1.65), encoded by H845_RS10390.
- H2O + 1-Acyl-sn-glycero-3-phosphoglycerol hexadec-9-enoyl <-> H+ + Glycerophosphoglycerol + hexadecenoate in the cytosol. Lysophospholipase L1 (2-acylglycerophosphoglycerol, n-C16:1) (periplasm) (EC 3.1.1.5), encoded by H845_RS00770 and H845_RS05255.
- H2O + Glycerophosphoglycerol -> H+ + Glycerol-3-phosphate + Glycerol in the cytosol. Glycerophosphodiester phosphodiesterase (Glycerophosphoglycerol) (EC 3.1.4.46), encoded by H845_RS16855 and H845_RS11325.
- H2O + 2-Acyl-sn-glycero-3-phosphoglycerol dodecanoyl <-> H+ + ddca + Glycerophosphoglycerol in the cytosol. Lysophospholipase L2 (2-acylglycerophosphoglycerol, n-C12:0) (EC 3.1.1.5), encoded by H845_RS00770 and H845_RS05255.
- H2O + 1-Acyl-sn-glycero-3-phosphoethanolamine dodecanoyl <-> H+ + Glycerophosphoethanolamine + ddca in the cytosol. Lysophospholipase L1 (2-acylglycerophosphoethanolamine, n-C12:0) (periplasm) (EC 3.1.1.5), encoded by H845_RS00770 and H845_RS05255.
- H2O + 2-Acyl-sn-glycero-3-phosphoethanolamine octadec-11-enoyl <-> H+ + Glycerophosphoethanolamine + octadecenoate in the cytosol. Lysophospholipase L2 (2-acylglycerophosphoethanolamine, n-C18:1) (EC 3.1.1.5), encoded by H845_RS00770 and H845_RS05255.
- H2O + 2-Acyl-sn-glycero-3-phosphoethanolamine tetradecanoyl <-> H+ + Glycerophosphoethanolamine + Myristic acid in the cytosol. Lysophospholipase L2 (2-acylglycerophosphoethanolamine, n-C14:0) (EC 3.1.1.5), encoded by H845_RS00770 and H845_RS05255.
- H2O + 2-Acyl-sn-glycero-3-phosphoethanolamine (n-C18:0) <-> H+ + Glycerophosphoethanolamine + ocdca in the cytosol. Lysophospholipase L2 (2-acylglycerophosphoethanolamine, n-C18:0) (EC 3.1.1.5), encoded by H845_RS00770 and H845_RS05255.
- H2O + 1-Acyl-sn-glycero-3-phosphoethanolamine tetradecanoyl <-> H+ + Glycerophosphoethanolamine + Myristic acid in the cytosol. Lysophospholipase L1 (2-acylglycerophosphoethanolamine, n-C14:0) (periplasm) (EC 3.1.1.5), encoded by H845_RS00770 and H845_RS05255.
- H2O + Glycerophosphoethanolamine -> H+ + Glycerol-3-phosphate + Aminoethanol in the cytosol. sn-Glycero-3-phosphoethanolamine glycerophosphohydrolase (EC 3.1.4.2, 3.1.4.46), encoded by H845_RS16855 and H845_RS11325.
- Aminoethanol -> NH3 + Acetaldehyde in the cytosol. ethanolamine ammonia-lyase (acetaldehyde-forming) (EC 4.3.1.7), encoded by H845_RS12425 or H845_RS12420.
- H2O + 1-Acyl-sn-glycero-3-phosphoethanolamine hexadecanoyl <-> H+ + Palmitate + Glycerophosphoethanolamine in the cytosol. Lysophospholipase L1 (2-acylglycerophosphoethanolamine, n-C16:0) (periplasm) (EC 3.1.1.5), encoded by H845_RS00770 and H845_RS05255.
- H2O + 1-Acyl-sn-glycero-3-phosphoglycerol hexadecanoyl <-> H+ + Palmitate + Glycerophosphoglycerol in the cytosol. Lysophospholipase L1 (2-acylglycerophosphoglycerol, n-C16:0) (periplasm) (EC 3.1.1.5), encoded by H845_RS00770 and H845_RS05255.
- H2O + 2-Acyl-sn-glycero-3-phosphoglycerol hexadecanoyl <-> H+ + Palmitate + Glycerophosphoglycerol in the cytosol. Lysophospholipase L2 (2-acylglycerophosphoglycerol, n-C16:0) (EC 3.1.1.5), encoded by H845_RS00770 and H845_RS05255.
- H2O + 1-Acyl-sn-glycero-3-phosphoglycerol octadecanoyl <-> H+ + ocdca + Glycerophosphoglycerol in the cytosol. Lysophospholipase L1 (2-acylglycerophosphoglycerol, n-C18:0) (periplasm) (EC 3.1.1.5), encoded by H845_RS00770 and H845_RS05255.
- H2O + 2-Acyl-sn-glycero-3-phosphoglycerol octadecanoyl <-> H+ + ocdca + Glycerophosphoglycerol in the cytosol. Lysophospholipase L2 (2-acylglycerophosphoglycerol, n-C18:0) (EC 3.1.1.5), encoded by H845_RS00770 and H845_RS05255.
- H2O + 1-Acyl-sn-glycero-3-phosphoglycerol tetradec-7-enoyl <-> H+ + Glycerophosphoglycerol + tetradecenoate in the cytosol. Lysophospholipase L1 (2-acylglycerophosphoglycerol, n-C14:1) (periplasm) (EC 3.1.1.5), encoded by H845_RS00770 and H845_RS05255.
- H2O + 2-Acyl-sn-glycero-3-phosphoglycerol tetradecanoyl <-> H+ + Glycerophosphoglycerol + Myristic acid in the cytosol. Lysophospholipase L2 (2-acylglycerophosphoglycerol, n-C14:0) (EC 3.1.1.5), encoded by H845_RS00770 and H845_RS05255.
- H2O + 2-Acyl-sn-glycero-3-phosphoglycerol octadec-11-enoyl <-> H+ + Glycerophosphoglycerol + octadecenoate in the cytosol. Lysophospholipase L2 (2-acylglycerophosphoglycerol, n-C18:1) (EC 3.1.1.5), encoded by H845_RS00770 and H845_RS05255.
- H2O + 1-Acyl-sn-glycero-3-phosphoglycerol dodecanoyl <-> H+ + ddca + Glycerophosphoglycerol in the cytosol. Lysophospholipase L1 (2-acylglycerophosphoglycerol, n-C12:0) (periplasm) (EC 3.1.1.5), encoded by H845_RS00770 and H845_RS05255.
- H2O + 1-Acyl-sn-glycero-3-phosphoglycerol tetradecanoyl <-> H+ + Glycerophosphoglycerol + Myristic acid in the cytosol. Lysophospholipase L1 (2-acylglycerophosphoglycerol, n-C14:0) (periplasm) (EC 3.1.1.5), encoded by H845_RS00770 and H845_RS05255.
- H2O + 1-Acyl-sn-glycero-3-phosphoglycerol octadec-11-enoyl <-> H+ + Glycerophosphoglycerol + octadecenoate in the cytosol. Lysophospholipase L1 (2-acylglycerophosphoglycerol, n-C18:1) (periplasm) (EC 3.1.1.5), encoded by H845_RS00770 and H845_RS05255.
- H2O + 2-Acyl-sn-glycero-3-phosphoglycerol hexadec-9-enoyl <-> H+ + Glycerophosphoglycerol + hexadecenoate in the cytosol. Lysophospholipase L2 (2-acylglycerophosphoglycerol, n-C16:1) (EC 3.1.1.5), encoded by H845_RS00770 and H845_RS05255.
- H2O + 2-Acyl-sn-glycero-3-phosphoethanolamine hexadec-9-enoyl <-> H+ + Glycerophosphoethanolamine + hexadecenoate in the cytosol. Lysophospholipase L2 (2-acylglycerophosphoethanolamine, n-C16:1) (EC 3.1.1.5), encoded by H845_RS00770 and H845_RS05255.
- H2O + 1-Acyl-sn-glycero-3-phosphoethanolamine tetradec-7-enoyl <-> H+ + Glycerophosphoethanolamine + tetradecenoate in the cytosol. Lysophospholipase L1 (2-acylglycerophosphoethanolamine, n-C14:1) (periplasm) (EC 3.1.1.5), encoded by H845_RS00770 and H845_RS05255.
- H+ + Tetradecenoyl-ACP + 1-tetradec-7-enoyl-sn-glycerol 3-phosphate -> ACP + 1,2-ditetradec-7-enoyl-sn-glycerol 3-phosphate in the cytosol. 1-tetradec-7-enoyl-sn-glycerol 3-phosphate O-acyltransferase (n-C14:1) (EC 2.3.1.51), encoded by H845_RS10370 and H845_RS13235.
- CTP + 1,2-ditetradec-7-enoyl-sn-glycerol 3-phosphate <-> PPi + H+ + CDP-1,2-ditetradec-7-enoylglycerol in the cytosol. CDP-diacylglycerol synthetase (n-C14:1) (EC 2.7.7.41), encoded by H845_RS02560.
- H2O + CDP-1,2-ditetradec-7-enoylglycerol -> CMP + H+ + 1,2-ditetradec-7-enoyl-sn-glycerol 3-phosphate in the cytosol. CDP-Diacylglycerol pyrophostatase (n-C14:1) (EC 3.6.1.26), encoded by H845_RS06300.
- L-Serine + CDP-1,2-ditetradec-7-enoylglycerol -> CMP + 2 H+ + phosphatidylserine ditetradec-7-enoyl in the cytosol. Phosphatidylserine syntase (n-C14:1) (EC 2.7.8.8), encoded by H845_RS10395.
- 2 H+ + phosphatidylserine ditetradec-7-enoyl <-> CO2 + phosphatidylethanolamine ditetradec-7-enoyl in the cytosol. Phosphatidylserine decarboxylase (n-C14:1) (EC 4.1.1.65), encoded by H845_RS10390.
- 2 H+ + Octadecanoyl-ACP + 1-octadecanoyl-sn-glycerol 3-phosphate -> ACP + 1,2-dioctadecanoyl-sn-glycerol 3-phosphate in the cytosol. 1-octadecanoyl-sn-glycerol 3-phosphate O-acyltransferase (n-C18:0) (EC 2.3.1.51), encoded by H845_RS10370 and H845_RS13235.
- CTP + 1,2-dioctadecanoyl-sn-glycerol 3-phosphate <-> PPi + H+ + CDP-1,2-dioctadecanoylglycerol in the cytosol. CDP-diacylglycerol synthetase (n-C18:0) (EC 2.7.7.41), encoded by H845_RS02560.
- L-Serine + CDP-1,2-dioctadecanoylglycerol -> CMP + 2 H+ + phosphatidylserine dioctadecanoyl in the cytosol. Phosphatidylserine syntase (n-C18:0) (EC 2.7.8.8), encoded by H845_RS10395.
- 2 H+ + phosphatidylserine dioctadecanoyl <-> CO2 + phosphatidylethanolamine dioctadecanoyl in the cytosol. Phosphatidylserine decarboxylase (n-C18:0) (EC 4.1.1.65), encoded by H845_RS10390.
- H2O + CDP-1,2-dioctadecanoylglycerol -> CMP + H+ + 1,2-dioctadecanoyl-sn-glycerol 3-phosphate in the cytosol. CDP-Diacylglycerol pyrophostatase (n-C18:0) (EC 3.6.1.26), encoded by H845_RS06300.
- H2O + Glycerophosphocholine -> H+ + Glycerol-3-phosphate + Choline in the cytosol. sn-Glycero-3-phosphocholine glycerophosphohydrolase (EC 3.1.4.2, 3.1.4.46), encoded by H845_RS16855 and H845_RS11325.
- H2O + 2-Acyl-sn-glycero-3-phosphoglycerol tetradec-7-enoyl -> H+ + Glycerophosphoglycerol + tetradecenoate in the cytosol. Lysophospholipase L2 (2-acylglycerophosphoglycerol, n-C14:1) (EC 3.1.1.5), encoded by H845_RS00770 and H845_RS05255.
- H2O + 2-Acyl-sn-glycero-3-phosphoethanolamine tetradec-7-enoyl -> H+ + Glycerophosphoethanolamine + tetradecenoate in the cytosol. Lysophospholipase L2 (2-acylglycerophosphoethanolamine, n-C14:1) (EC 3.1.1.5), encoded by H845_RS00770 and H845_RS05255.
- H2O + H+ + L-2-Lysophosphatidylethanolamine -> Glycerophosphoethanolamine + ocdca in the cytosol. Lysophospholipase L1 (2-acylglycerophosphoethanolamine, n-C18:0) (periplasm) (EC 3.1.1.5), encoded by H845_RS00770 and H845_RS05255.
- H2O + 2-tetradec-7-enoyl-sn-glycerol 3-phosphate -> 2 H+ + Glycerol-3-phosphate + tetradecenoate in the cytosol. Lysophospholipase L2 (2-acylglycerophosphotidate, n-C14:1) (EC 3.1.1.5), encoded by H845_RS00770 and H845_RS05255.

Genes: H845_RS00770, H845_RS05255, H845_RS10370, H845_RS13235, H845_RS12425, H845_RS12420, H845_RS02560, H845_RS10395, H845_RS16855, H845_RS11325, H845_RS06300, H845_RS10390, H845_RS09165, H845_RS02830, H845_RS12085, H845_RS10070, H845_RS08785, H845_RS05985